One subsystem of Path2Models BMID000000142345, a genome-scale metabolic model of Helicobacter cinaedi (strain PAGU611): 16 reactions and 14 genes.
The model assigns no subsystems; reactions are grouped by the KEGG pathway of their KEGG reaction, so a group may be only a fragment of its pathway. Arrows are two-way because the pipeline did not curate directions.

reaction | equation | compartment | EC | gene rule | PMID
3-Phospho-D-glycerate:NAD+ 2-oxidoreductase | H(+) + NADH(2-) + 3-phospho-hydroxypyruvate <-> 3-phospho-D-glycerate + NAD(+) | intracellular | 1.1.1.95 | serA | -
2-Phospho-D-glycerate 2,3-phosphomutase | 3-phospho-D-glycerate <-> 2-phospho-D-glycerate | intracellular | 5.4.2.1, 5.4.2.4 | gpmI | -
L-Homoserine:NAD+ oxidoreductase | H(+) + NADH(2-) + L-aspartate 4-semialdehyde <-> L-homoserine zwitterion + NAD(+) | intracellular | 1.1.1.3 | HCN_RS05120 | -
ATP:L-homoserine O-phosphotransferase | H(+) + O-phosphonato-L-homoserine(2-) + ADP <-> ATP + L-homoserine zwitterion | intracellular | 2.7.1.39 | thrB | -
L-homoserine:NADP+ oxidoreductase | H(+) + L-aspartate 4-semialdehyde + NADPH <-> L-homoserine zwitterion + NADP(+) | intracellular | 1.1.1.3 | HCN_RS05120 | -
L-Aspartate-4-semialdehyde:NADP+ oxidoreductase (phosphorylating) | H(+) + 4-phosphonato-L-aspartic acid(2-) + NADPH <-> L-aspartate 4-semialdehyde + NADP(+) + phosphate | intracellular | 1.2.1.11 | HCN_RS04645 | -
ATP:L-aspartate 4-phosphotransferase | ATP + L-aspartate(1-) <-> 4-phosphonato-L-aspartic acid(2-) + ADP | intracellular | 2.7.2.4 | HCN_RS01415 | -
O-phospho-L-serine phosphohydrolase | H2O + O-phospho-L-serine <-> L-serine + phosphate | intracellular | 3.1.3.2, 3.1.3.26, 3.1.3.3, 3.1.3.8 | serB | -
5,10-Methylenetetrahydrofolate:glycine hydroxymethyltransferase | (6R)-5,10-methylenetetrahydrofolate + H2O + glycine <-> L-serine + (6S)-5,6,7,8-tetrahydrofolate | intracellular | 2.1.2.1 | HCN_RS04385 | -
L-serine ammonia-lyase | NH4(+) + pyruvate <-> L-serine | intracellular | 4.2.1.13, 4.3.1.15, 4.3.1.17, 4.3.1.19 | HCN_RS06465 or ilvA | -
CDP-diacylglycerol:L-serine 3-phosphatidyltransferase | H(+) + CMP + 3-sn-phosphatidyl-L-serine <-> a CDP-diacylglycerol + L-serine | intracellular | 2.7.8.8 | pssA | -
L-serine hydro-lyase [adding 1-C-(indol-3-yl)glycerol 3-phosphate; L-tryptophan and glyceraldehyde-3-phosphate-forming] | H2O + D-glyceraldehyde 3-phosphate + L-tryptophan zwitterion <-> L-serine + (1S,2R)-1-C-(indol-3-yl)glycerol 3-phosphate(2-) | intracellular | 4.2.1.20 | trpB or trpA | -
L-Serine:glyoxylate aminotransferase | L-serine + glyoxylate <-> glycine + 3-hydroxypyruvate | intracellular | 2.6.1.45 | HCN_RS04385 | -
S-aminomethyldihydrolipoylprotein:(6S)-tetrahydrofolate aminomethyltransferase (ammonia-forming) | NH4(+) + dihydrolipoylprotein + (6R)-5,10-methylenetetrahydrofolate <-> (6S)-5,6,7,8-tetrahydrofolate + S(8)-aminomethyldihydrolipoylprotein | intracellular | 2.1.2.10 | HCN_RS04385 | -
L-threonine ammonia-lyase (2-oxobutanoate-forming) | NH4(+) + 2-oxobutanoate <-> L-threonine zwitterion | intracellular | 4.3.1.19 | ilvA | -
O-phospho-L-homoserine phosphate-lyase (adding water;L-threonine-forming) | O-phosphonato-L-homoserine(2-) + H2O <-> L-threonine zwitterion + phosphate | intracellular | 4.2.3.1, 4.2.99.2 | thrC | -

Genes: gpmI, serA, HCN_RS01415, serB, HCN_RS04385, ilvA, thrC, HCN_RS04645, HCN_RS06465, thrB, HCN_RS05120, pssA, trpB, trpA

Subsystem: Glycine, serine and threonine metabolism